Cardiolipin Biosynthesis CL(16:1(9Z)/18:2(9Z,12Z)/18:3(9Z,12Z,15Z)/20:4(5Z,8Z,11Z,14Z)) (SMP0098934, PW099957)

Organism: Drosophila melanogaster
Category: Metabolic

Summary
Cardiolipin (CL) is an important component of the inner mitochondrial membrane where it constitutes about 20% of the total lipid composition. It is essential for the optimal function of numerous enzymes that are involved in mitochondrial energy metabolism (Wikipedia). Cardiolipin biosynthesis occurs mainly in the mitochondria, but there also exists an alternative synthesis route for CDP-diacylglycerol that takes place in the endoplasmic reticulum. This second route may supplement this pathway. All membrane-localized enzymes are coloured dark green in the image. First, dihydroxyacetone phosphate (or glycerone phosphate) from glycolysis is used by the cytosolic enzyme glycerol-3-phosphate dehydrogenase [NAD(+)] to synthesize sn-glycerol 3-phosphate. Second, the mitochondrial outer membrane enzyme glycerol-3-phosphate acyltransferase esterifies an acyl-group to the sn-1 position of sn-glycerol 3-phosphate to form 1-acyl-sn-glycerol 3-phosphate (lysophosphatidic acid or LPA). Third, the enzyme 1-acyl-sn-glycerol-3-phosphate acyltransferase converts LPA into phosphatidic acid (PA or 1,2-diacyl-sn-glycerol 3-phosphate) by esterifying an acyl-group to the sn-2 position of the glycerol backbone. PA is then transferred to the inner mitochondrial membrane to continue cardiolipin synthesis. Fourth, magnesium-dependent phosphatidate cytidylyltransferase catalyzes the conversion of PA into CDP-diacylglycerol. Fifth, CDP-diacylglycerol--glycerol-3-phosphate 3-phosphatidyltransferase synthesizes phosphatidylglycerophosphate (PGP). Sixth, phosphatidylglycerophosphatase and protein-tyrosine phosphatase dephosphorylates PGP to form phosphatidylglycerol (PG). Last, cardiolipin synthase catalyzes the synthesis of cardiolipin by transferring a phosphatidyl group from a second CDP-diacylglycerol to PG. It requires a divalent metal cation cofactor.

Reactions and transport
1. NADH + Dihydroxyacetone phosphate + Hydrogen Ion => NAD + Glycerol 3-phosphate; catalyst: Glycerol-3-phosphate dehydrogenase [NAD(+)], cytoplasmic (Gpdh)
2. Palmitoleyl-CoA + Glycerol 3-phosphate => Coenzyme A + LPA(16:1(9Z)/0:0); catalyst: BcDNA.GH07066 (mino)
3. Linoleoyl-CoA + LPA(16:1(9Z)/0:0) => Coenzyme A + PA(16:1(9Z)/18:2(9Z,12Z)); catalyst: 1-acyl-sn-glycerol-3-phosphate acyltransferase (Agpat1)
4. Transport: PA(16:1(9Z)/18:2(9Z,12Z)) [Mitochondrial Outer Membrane] => PA(16:1(9Z)/18:2(9Z,12Z)) [Mitochondrial Inner Membrane]
5. PA(16:1(9Z)/18:2(9Z,12Z)) + Cytidine triphosphate => Pyrophosphate + CDP-DG(16:1(9Z)/18:2(9Z,12Z)); catalyst: Phosphatidate cytidylyltransferase (CdsA-RA); EC 2.7.7.41
6. CDP-DG(16:1(9Z)/18:2(9Z,12Z)) + Glycerol 3-phosphate => Cytidine monophosphate + PGP(16:1(9Z)/18:2(9Z,12Z)); catalyst: CDP-diacylglycerol--glycerol-3-phosphate 3-phosphatidyltransferase (PL D); EC 2.7.8.5
7. Water + PGP(16:1(9Z)/18:2(9Z,12Z)) => PG(16:1(9Z)/18:2(9Z,12Z)) + Phosphate; catalyst: Phosphatidylglycerophosphatase and protein-tyrosine phosphatase 1 (PTPMT1)
8. CDP-DG(18:3(9Z,12Z,15Z)/20:4(5Z,8Z,11Z,14Z)) + PG(16:1(9Z)/18:2(9Z,12Z)) => CL(16:1(9Z)/18:2(9Z,12Z)/18:3(9Z,12Z,15Z)/20:4(5Z,8Z,11Z,14Z)) + Cytidine monophosphate; catalyst: Probable cardiolipin synthase (CMP-forming) (CLS)

Linked pathways
Glycolysis via Dihydroxyacetone phosphate

Proteins
Phosphatidate cytidylyltransferase (CdsA-RA, B6IDT4); BcDNA.GH07066 (mino, Q9Y137); 1-acyl-sn-glycerol-3-phosphate acyltransferase (Agpat1, Q9VYJ4); Glycerol-3-phosphate dehydrogenase [NAD(+)], cytoplasmic (Gpdh, Q9VML0); CDP-diacylglycerol--glycerol-3-phosphate 3-phosphatidyltransferase (PL D, Q9VE36); Phosphatidylglycerophosphatase and protein-tyrosine phosphatase 1 (PTPMT1, Q9VCI6); Probable cardiolipin synthase (CMP-forming) (CLS, Q9VBN4)

Metabolites
CDP-DG(16:1(9Z)/18:2(9Z,12Z)); CDP-DG(18:3(9Z,12Z,15Z)/20:4(5Z,8Z,11Z,14Z)); CL(16:1(9Z)/18:2(9Z,12Z)/18:3(9Z,12Z,15Z)/20:4(5Z,8Z,11Z,14Z)); Coenzyme A; Cytidine monophosphate; Cytidine triphosphate; Dihydroxyacetone phosphate; Glycerol 3-phosphate; Hydrogen Ion; LPA(16:1(9Z)/0:0); Linoleoyl-CoA; NAD; NADH; PA(16:1(9Z)/18:2(9Z,12Z)); PG(16:1(9Z)/18:2(9Z,12Z)); PGP(16:1(9Z)/18:2(9Z,12Z)); Palmitoleyl-CoA; Phosphate; Pyrophosphate; Water